Glycolysis/gluconeogenesis in Lactococcus garvieae DCC43
Subsystem of AGORA2 Lactococcus garvieae DCC43, a genome-scale metabolic model of Lactococcus garvieae DCC43, version 2.01. It holds 33 reactions and 61 genes.
Reactions are grouped by the subsystem they have in other AGORA2 strains.

- H2O + Salicin 6-phosphate => 2-(Hydroxymethyl)phenol + D-Glucose 6-phosphate in the cytoplasm. 6-phospho-beta-glucosidase (EC 3.2.1.86), encoded by C426_RS09380 or WP_003134777.1 or WP_003135861.1 or WP_004259554.1 or C426_RS06715 or WP_003136914.1 or C426_RS01225 or WP_003136381.1 or WP_003136504.1 or WP_004259557.1 or C426_RS01890 or C426_RS01220 or C426_RS11115. MetaNetX MNXR68225.
- D-Glucose 6-phosphate <=> beta-D-glucose 6-phosphate in the cytoplasm. alpha-D-Glucose 6-phosphate ketol-isomerase (EC 5.3.1.9), encoded by C426_RS11350 or WP_003134929.1 or C426_RS03125. MetaNetX MNXR69084.
- beta-D-glucose 6-phosphate <=> D-Fructose 6-phosphate in the cytoplasm. beta-D-Glucose 6-phosphate ketol-isomerase (EC 5.3.1.9), encoded by C426_RS11350 or WP_003134929.1 or C426_RS03125. MetaNetX MNXR82946.
- ATP + D-Fructose 6-phosphate => ADP + D-Fructose 1,6-bisphosphate + H+ in the cytoplasm. Phosphofructokinase (EC 2.7.1.11), encoded by 1231377.3.1238_22.peg. MetaNetX MNXR102507.
- D-Fructose 1,6-bisphosphate <=> Dihydroxyacetone phosphate + Glyceraldehyde 3-phosphate in the cytoplasm. Fructose-Bisphosphate Aldolase (EC 4.1.2.13), encoded by 1231377.3.248_5.peg. Rhea 14732; KEGG R01068; MetaNetX MNXR99459.
- Dihydroxyacetone phosphate <=> Glyceraldehyde 3-phosphate in the cytoplasm. Triose-Phosphate Isomerase (EC 5.3.1.1), encoded by 1231377.3.1201_45.peg. KEGG R01015; MetaNetX MNXR104918.
- Glyceraldehyde 3-phosphate + NAD+ + phosphate <=> 3-Phospho-D-glyceroyl phosphate + H+ + NADH in the cytoplasm. Glyceraldehyde-3-Phosphate Dehydrogenase (EC 1.2.1.12, 1.2.1.59), encoded by 1231377.3.1610_11.peg. Rhea 10303; KEGG R01061; MetaNetX MNXR100040.
- 3-Phospho-D-glyceroyl phosphate + H2O => 3-Phospho-D-glycerate + H+ + phosphate in the cytoplasm. Acylphosphatase (EC 3.6.1.7), encoded by C426_RS09990. KEGG R01515; MetaNetX MNXR95410.
- 3-Phospho-D-glycerate + ATP <=> 3-Phospho-D-glyceroyl phosphate + ADP in the cytoplasm. Phosphoglycerate Kinase (EC 2.7.2.3), encoded by 1231377.3.2180_30.peg. Rhea 14804; KEGG R01512; MetaNetX MNXR102538.
- D-Glycerate 2-phosphate <=> 3-Phospho-D-glycerate in the cytoplasm. Phosphoglycerate Mutase (EC 5.4.2.1, 5.4.2.11, 5.4.2.12), encoded by 1231377.3.25_33.peg. Rhea 15904; KEGG R01518; MetaNetX MNXR102547.
- D-Fructose 1,6-bisphosphate + H2O => D-Fructose 6-phosphate + phosphate in the cytoplasm. Fructose-Bisphosphatase (EC 3.1.3.11), encoded by 1231377.3.1390_9.peg. MetaNetX MNXR99465.
- D-Glucose 6-phosphate <=> D-Fructose 6-phosphate in the cytoplasm. Glucose-6-Phosphate Isomerase (EC 5.3.1.9), encoded by 1231377.3.630_27.peg. MetaNetX MNXR102535.
- beta D-Glucose 1-phosphate <=> beta-D-glucose 6-phosphate in the cytoplasm. phosphoglucomutase (EC 5.4.2.2), encoded by WP_042753078.1 or WP_003135474.1 or C426_RS05075 or C426_RS02425 or WP_003135474.1 or C426_RS05075 or WP_042753078.1 or C426_RS02425. MetaNetX MNXR6562.
- D-Glucose 1-phosphate <=> D-Glucose 6-phosphate in the cytoplasm. Phosphoglucomutase (EC 5.4.2.2, 5.4.2.5, 5.4.2.8), encoded by WP_003136540.1 or C426_RS09500 or C426_RS02425 or WP_003135474.1 or C426_RS05075 or WP_042753078.1. KEGG R08639; MetaNetX MNXR102548.
- H2O + Salicin 6-phosphate => 2-(Hydroxymethyl)phenol + beta-D-glucose 6-phosphate in the cytoplasm. Salicin 6 phosphate glucohydrolase (EC 3.2.1.86), encoded by WP_003136381.1 or C426_RS01225 or C426_RS06715 or WP_003136914.1 or WP_003135861.1 or WP_004259554.1 or WP_003134777.1 or C426_RS09380 or C426_RS01220 or C426_RS11115 or C426_RS01890 or WP_004259557.1 or WP_003136504.1 or C426_RS01890 or C426_RS11115 or C426_RS01220 or WP_003136504.1 or WP_004259557.1 or C426_RS01225 or WP_003136381.1 or WP_003135861.1 or WP_004259554.1 or WP_003134777.1 or C426_RS09380 or C426_RS06715 or WP_003136914.1. MetaNetX MNXR54928.
- Arbutin 6-phosphate + H2O => D-Glucose 6-phosphate + Hydroquinone in the cytoplasm. Arbutin 6-phosphate glucohydrolase (EC 3.2.1.86), encoded by C426_RS11115 or C426_RS01220 or C426_RS01890 or WP_004259557.1 or WP_003136504.1 or WP_003136381.1 or C426_RS01225 or C426_RS06715 or WP_003136914.1 or WP_004259554.1 or WP_003135861.1 or WP_003134777.1 or C426_RS09380. MetaNetX MNXR80352.
- Arbutin 6-phosphate + H2O => beta-D-glucose 6-phosphate + Hydroquinone in the cytoplasm. Arbutin 6-phosphate glucohydrolase (EC 3.2.1.86), encoded by C426_RS01890 or C426_RS11115 or C426_RS01220 or WP_003136504.1 or WP_004259557.1 or C426_RS01225 or WP_003136381.1 or WP_004259554.1 or WP_003135861.1 or WP_003134777.1 or C426_RS09380 or C426_RS06715 or WP_003136914.1 or C426_RS01225 or WP_003136381.1 or C426_RS09380 or WP_003135861.1 or WP_004259554.1 or WP_003134777.1 or WP_003136914.1 or C426_RS06715 or C426_RS01890 or C426_RS11115 or C426_RS01220 or WP_003136504.1 or WP_004259557.1. MetaNetX MNXR79708.
- alpha-D-Hexose 1-phosphate <=> alpha-D-Hexose 6-phosphate in the cytoplasm. alpha-D-Hexose 1-phosphate 1,6-phosphomutase, encoded by C426_RS02425 or WP_042753078.1 or WP_003135474.1 or C426_RS05075.
- Ethanol + NAD+ <=> Acetaldehyde + H+ + NADH in the cytoplasm. alcohol dehydrogenase (ethanol) (EC 1.1.1.1, 1.1.1.71), encoded by WP_003134425.1 or WP_042753053.1 or WP_003134750.1 or WP_003134425.1 or WP_042753053.1 or WP_003134750.1. Rhea 25293; KEGG R00754; MetaNetX MNXR95725.
- 6-Phospho-beta-D-glucosyl-(1,4)-D-glucose + H2O => D-Glucose 6-phosphate + D-glucose in the cytoplasm. 6-phospho-beta-glucosidase (EC 3.2.1.86), encoded by WP_003136381.1 or C426_RS01225 or C426_RS06715 or WP_003136914.1 or C426_RS09380 or WP_003135861.1 or WP_004259554.1 or WP_003134777.1 or C426_RS11115 or C426_RS01220 or C426_RS01890 or WP_004259557.1 or WP_003136504.1 or C426_RS01890 or C426_RS01220 or C426_RS11115 or WP_003136504.1 or WP_004259557.1 or C426_RS01225 or WP_003136381.1 or WP_003135861.1 or WP_004259554.1 or WP_003134777.1 or C426_RS09380 or C426_RS06715 or WP_003136914.1. MetaNetX MNXR93692.
- beta D-glucose <=> D-glucose in the cytoplasm. aldose 1-epimerase (glucose), reversible (EC 5.1.3.3), encoded by C426_RS01485 or WP_003134934.1. MetaNetX MNXR93728.
- ATP + D-glucose => ADP + D-Glucose 6-phosphate + H+ in the cytoplasm. Hexokinase (D-Glucose:ATP) (EC 2.7.1.1, 2.7.1.2), encoded by C426_RS02600 or WP_003134793.1. Rhea 17828; KEGG R00299; MetaNetX MNXR100612.
- D-Glycerate 2-phosphate <=> H2O + Phosphoenolpyruvate in the cytoplasm. Enolase (EC 4.2.1.11), encoded by 1231377.3.2049_3.peg. Rhea 10167; KEGG R00658; MetaNetX MNXR97932.
- ADP + H+ + Phosphoenolpyruvate => ATP + Pyruvate in the cytoplasm. Pyruvate Kinase (EC 2.7.1.40), encoded by 1231377.3.1237_36.peg. Rhea 18160; KEGG R00200; MetaNetX MNXR103371.
- L-lactate + NAD+ <=> H+ + NADH + Pyruvate in the cytoplasm. L-Lactate Dehydrogenase (EC 1.1.1.27), encoded by WP_003135756.1 or C426_RS03605 or C426_RS06110 or WP_003135756.1 or C426_RS03605 or C426_RS06110. Rhea 23447; KEGG R00703; MetaNetX MNXR101040.
- ATP + phosphate + Pyruvate => AMP + H+ + Phosphoenolpyruvate + Diphosphate in the cytoplasm. Pyruvate,phosphate dikinase. (EC 2.7.9.1), encoded by WP_003136904.1 or C426_RS11070. MetaNetX MNXR4389.
- ATP + D-Fructose 1-phosphate => ADP + D-Fructose 1,6-bisphosphate + H+ in the cytoplasm. fructose-1-phosphate kinase (EC 2.7.1.56), encoded by ((C426_RS03560 or WP_003135052.1) and (C426_RS06850 or WP_003135900.1)) or C426_RS01480 or WP_004259733.1. MetaNetX MNXR2301.
- ATP + D-Glucose 1-phosphate + H+ => ADP alpha-D-glucoside(2-) + Diphosphate in the cytoplasm. glucose-1-phosphate adenylyltransferase (EC 2.7.7.27), encoded by C426_RS06810 and (WP_003135893.1 or C426_RS06815). MetaNetX MNXR33815.
- ATP + beta D-glucose => ADP + beta-D-glucose 6-phosphate + H+ in the cytoplasm. ATPD-glucose 6-phosphotransferase (EC 2.7.1.1), encoded by WP_003134793.1 or C426_RS02600. MetaNetX MNXR5673.
- S-Acetyldihydrolipoamide + CoA <=> Acetyl-CoA + dihydrolipoamide in the cytoplasm. pyruvate dehydrogenase (dihydrolipoamide) reversible (EC 2.3.1.12), encoded by C426_RS07050. MetaNetX MNXR55828.
- dihydrolipoamide + NAD+ => H+ + lipoamide + NADH in the cytoplasm. pyruvate dehydrogenase (dihydrolipoamide dehydrogenase) (EC 1.8.1.4), encoded by C426_RS07055 or C426_RS09220. MetaNetX MNXR55548.
- 3-Phospho-D-erythronate <=> H2O + Phosphoenol-4-deoxy-3-tetrulosonate in the cytoplasm. 3-Phospho-D-erythronate hydro-lyase, encoded by C426_RS05645.
- ATP + D-Tagatose 6-phosphate => ADP + H+ + D-Tagatose 1,6-biphosphate in the cytoplasm. Phosphofructokinase (EC 2.7.1.11), encoded by ((C426_RS03560 or WP_003135052.1) and (WP_003135900.1 or C426_RS06850)) or C426_RS06125 or C426_RS10445 or C426_RS01160 or C426_RS01480 or WP_004259733.1. MetaNetX MNXR4173.